One subsystem of GCF_020709235.1 (pascalaldo/bigg_models_data), a genome-scale metabolic model of an organism or community that the file does not name: 11 reactions and 6 genes.
The model file names no subsystems; reactions are grouped by the subsystem or pathway that their identifiers have in BiGG, VMH, KEGG or MetaCyc, so a group may be only a fragment of its pathway.

1. Murein D,D-carboxypeptidase (murein5p3p) (periplasm), EC 3.4.16.4
   H2O + Two linked disacharide pentapeptide and tripeptide murein units (uncrosslinked, middle of chain) => D-Alanine + Two linked disacharide tetrapeptide and tripeptide murein units (uncrosslinked, middle of chain)  (periplasm)
   Genes: CLOINNGCF_020709235_05300

2. Murein polymerizing transglycosylase
   2 Undecaprenyl-diphospho-N-acetylmuramoyl-(N-acetylglucosamine)-L-ala-D-glu-meso-2,6-diaminopimeloyl-D-ala-D-ala [cytosol] => 2 H+ [cytosol] + Two linked disacharide pentapeptide murein units (uncrosslinked, middle of chain) [periplasm] + 2 Undecaprenyl diphosphate [cytosol]
   Genes: CLOINNGCF_020709235_02895 or CLOINNGCF_020709235_04030 or CLOINNGCF_020709235_12965 or CLOINNGCF_020709235_17010 or CLOINNGCF_020709235_17725 or (CLOINNGCF_020709235_02895 and CLOINNGCF_020709235_17725) or (CLOINNGCF_020709235_04030 and CLOINNGCF_020709235_17010) or (CLOINNGCF_020709235_17010 and CLOINNGCF_020709235_17725)

3. Murein crosslinking transpeptidase 1A:(A2pm->D-ala) (periplasm)
   Two linked disacharide pentapeptide murein units (uncrosslinked, middle of chain) => D-Alanine + Two disacharide linked murein units, pentapeptide crosslinked tetrapeptide (A2pm->D-ala) (middle of chain)  (periplasm)
   Genes: CLOINNGCF_020709235_04030 or CLOINNGCF_020709235_17725

4. Murein D,D-carboxypeptidase (murein5px4p) (periplasm), EC 3.4.16.4
   H2O + Two disacharide linked murein units, pentapeptide crosslinked tetrapeptide (A2pm->D-ala) (middle of chain) => D-Alanine + Two disacharide linked murein units, tetrapeptide corsslinked tetrapeptide (A2pm->D-ala) (middle of chain)  (periplasm)
   Genes: CLOINNGCF_020709235_05300

5. Murein crosslinking transpeptidase 1B:(A2pm->A2pm) (periplasm)
   Two linked disacharide pentapeptide murein units (uncrosslinked, middle of chain) => D-Alanyl-D-alanine + Two disacharide linked murein units, pentapeptide corsslinked tripeptide (A2pm->A2pm) (middle of chain)  (periplasm)
   Genes: CLOINNGCF_020709235_04030 or CLOINNGCF_020709235_17725

6. Murein D,D-carboxypeptidase (murein5p5p) (periplasm), EC 3.4.16.4
   H2O + Two linked disacharide pentapeptide murein units (uncrosslinked, middle of chain) => D-Alanine + Two linked disacharide pentapeptide and tetrapeptide murein units (uncrosslinked, middle of chain)  (periplasm)
   Genes: CLOINNGCF_020709235_05300

7. Murein D,D-carboxypeptidase (murein5p4p) (periplasm), EC 3.4.16.4
   H2O + Two linked disacharide pentapeptide and tetrapeptide murein units (uncrosslinked, middle of chain) => D-Alanine + Two linked disacharide tetrapeptide murein units (uncrosslinked, middle of chain)  (periplasm)
   Genes: CLOINNGCF_020709235_05300

8. Murein L,D-carboxypeptidase (murein4p4p) (periplasm), EC 3.4.17.13
   H2O + Two linked disacharide tetrapeptide murein units (uncrosslinked, middle of chain) => D-Alanine + Two linked disacharide tetrapeptide and tripeptide murein units (uncrosslinked, middle of chain)  (periplasm)

9. Murein polymerizing transglycosylase 2 (three linked units)
   Two linked disacharide pentapeptide murein units (uncrosslinked, middle of chain) [periplasm] + Undecaprenyl-diphospho-N-acetylmuramoyl-(N-acetylglucosamine)-L-ala-D-glu-meso-2,6-diaminopimeloyl-D-ala-D-ala [cytosol] => H+ [cytosol] + Three linked disacharide pentapeptide murein units (uncrosslinked, middle of chain) [periplasm] + Undecaprenyl diphosphate [cytosol]
   Genes: CLOINNGCF_020709235_02895 or CLOINNGCF_020709235_04030 or CLOINNGCF_020709235_17010 or CLOINNGCF_020709235_17725 or (CLOINNGCF_020709235_02895 and CLOINNGCF_020709235_17725) or (CLOINNGCF_020709235_04030 and CLOINNGCF_020709235_17010) or (CLOINNGCF_020709235_17010 and CLOINNGCF_020709235_17725)

10. Murein crosslinking transpeptidase 1A:(A2pm->D-ala) (periplasm)
   Three linked disacharide pentapeptide murein units (uncrosslinked, middle of chain) => 2 D-Alanine + Three disacharide linked murein units (pentapeptide crosslinked tetrapeptide (A2pm->D-ala) tetrapeptide corsslinked tetrapeptide (A2pm->D-ala)) (middle of chain)  (periplasm)
   Genes: CLOINNGCF_020709235_04030 or CLOINNGCF_020709235_17725

11. Murein D,D-carboxypeptidase (murein5px4px4p) (periplasm), EC 3.4.16.4
   H2O + Three disacharide linked murein units (pentapeptide crosslinked tetrapeptide (A2pm->D-ala) tetrapeptide corsslinked tetrapeptide (A2pm->D-ala)) (middle of chain) => D-Alanine + Three disacharide linked murein units (tetrapeptide crosslinked tetrapeptide (A2pm->D-ala) & tetrapeptide corsslinked tetrapeptide (A2pm->D-ala)) (middle of chain)  (periplasm)
   Genes: CLOINNGCF_020709235_05300

Genes: CLOINNGCF_020709235_04030, CLOINNGCF_020709235_17725, CLOINNGCF_020709235_05300, CLOINNGCF_020709235_02895, CLOINNGCF_020709235_12965, CLOINNGCF_020709235_17010

Subsystem: Murein Biosynthesis